Cardiolipin Biosynthesis CL(10:0/18:0/22:1(11Z)/22:1(11Z)) (SMP0004888, PW005686)

Organism: Saccharomyces cerevisiae
Category: Metabolite Pathway / Metabolic

Summary
The biosynthesis of cardiolipin (CL) begins in the endoplasmic reticulum. Glycerone phosphate interacts with an NADPH resulting in the release of NADP and glycerol 3-phosphate. Glycerol 3-phosphate reacts with glycerol-3-phosphate O-acyltransferase resulting in the release of 1-acyl-sn-glycerol 3-phosphate (lysophosphatidic acid or LysoPA). The resulting compound reacts with an acyl-CoA via lysophosphatidate acyltransferase, resulting in the release of a phosphatidic acid (PA or 1,2-diacyl-sn-glycerol 3-phosphate). Phosphatidic acid is transported to the mitochondrial outer membrane. Once in, it gets transported into the mitochondrial inner membrane. The phosphatidic acid reacts with cytidine triphosphate through a phosphatidate cytidyltransferase resulting in the release of a CDP-diacylglycerol (CDP-DG). The resulting compound reacts with a glycerol 3-phosphate through a CDP-diacylglycerol-glycerol-3-phosphate 3-phosphatidyltransferase resulting in the release of cytidine monophosphate and phosphatidylglycerophosphate (PGP). PGP reacts with phosphatidylglycerophosphatase GEP4 resulting in the release of phosphatidylglycerol (PG). PG reacts with a CDP-DG through a cardiolipin synthase resulting in the release of CL and cytidine monophosphate. Cardiolipin remodelling begins with the removal of an acyl chain to form 1-monolysocardiolipin (1-MLCL) via the lipase Cld1p. This is followed by the enzyme Taz1p transferring an acyl chain from a phospholipid (e.g. phosphatidylcholine) to reform cardiolipin.

Reactions
1. Hydrogen Ion + Glycerone phosphate + NADPH => NADP + Glycerol 3-phosphate
2. (2E)-Hexadecenoyl-CoA + Glycerol 3-phosphate => Coenzyme A + 1-palmitoylglycerol 3-phosphate; enzyme: Glycerol-3-phosphate O-acyltransferase (GPT2, SCT1)
3. Palmityl-CoA + 1-palmitoylglycerol 3-phosphate => Coenzyme A + PA(10:0/18:0); enzyme: oleoyl-CoA: lysophosphatidate acyltransferase (LOA1, ALE1, TGL4, SLC1, TGL5)
4. Transport: PA(10:0/18:0) [Mitochondrial Outer Membrane] => PA(10:0/18:0) [Inner Membrane]; transporter: Ups1/Mdm35p heterodimer (UPS1, MDM35)
5. Transport: PA(10:0/18:0) [Endoplasmic Reticulum] => PA(10:0/18:0) [Mitochondrial Outer Membrane]; transporter: ERMES COMPLEX (MMM1, MDM12, MDM10, MDM34)
6. Cytidine triphosphate + Hydrogen Ion + PA(10:0/18:0) => CDP-DG(10:0/18:0) + Pyrophosphate; enzyme: Phosphatidate cytidylyltransferase (CDS1, TAM41); EC 2.7.7.41
7. CDP-DG(10:0/18:0) + Glycerol 3-phosphate => Cytidine monophosphate + PGP(16:0/16:0) + Hydrogen Ion; enzyme: CDP-diacylglycerol--glycerol-3-phosphate 3-phosphatidyltransferase (PGS1); EC 2.7.8.5
8. Water + PGP(16:0/16:0) => PG(16:0/16:0) + Phosphate; enzyme: Phosphatidylglycerophosphatase GEP4, mitochondrial (GEP4); EC 3.1.3.27
9. PG(16:0/16:0) + CDP-DG(16:0/16:0) => Cytidine monophosphate + Hydrogen Ion + CL(10:0/18:0/22:1(11Z)/22:1(11Z)); enzyme: Cardiolipin synthase (CMP-forming) (CRD1); EC 2.7.8.41
10. CL(10:0/18:0/22:1(11Z)/22:1(11Z)) => CL(10:0/18:0/22:1(11Z)/22:1(11Z)) (the change is not specified)
11. CL(10:0/18:0/22:1(11Z)/22:1(11Z)) => 1-MLCL(0:0/16:0/16:0/16:0); enzyme: lipase Cldp1 (CENPK1137D_3078)
12. 1-MLCL(0:0/16:0/16:0/16:0) => 2-MLCL(16:0/16:0/16:0/0:0)
13. 2-MLCL(16:0/16:0/16:0/0:0) => 2-MLCL(16:0/16:0/16:0/0:0) (the change is not specified)
14. 2-MLCL(16:0/16:0/16:0/0:0) => CL(10:0/18:0/22:1(11Z)/22:1(11Z)); enzyme: transacylase Taz1p (CENPK1137D_1833)

Proteins
Glycerol-3-phosphate O-acyltransferase 2 (GPT2, P36148); Glycerol-3-phosphate O-acyltransferase 1 (SCT1, P32784); acyl-CoA:lyso-phospholipid acyltransferase (ALE1, Q08548); Probable 1-acyl-sn-glycerol-3-phosphate acyltransferase (SLC1, P33333); Lipase 4 (TGL4, P36165); Lysophosphatidic acid:oleoyl-CoA acyltransferase 1 (LOA1, Q06508); Lipase 5 (TGL5, Q12043); CDP-diacylglycerol--glycerol-3-phosphate 3-phosphatidyltransferase (PGS1, P25578); Phosphatidate cytidylyltransferase, mitochondrial (TAM41, P53230); Phosphatidylglycerophosphatase GEP4, mitochondrial (GEP4, P38812); Protein UPS1, mitochondrial (UPS1, Q05776); Mitochondrial distribution and morphology protein 34 (MDM34, P53083); Phosphatidate cytidylyltransferase (CDS1, P38221); Mitochondrial distribution and morphology protein 35 (MDM35, O60200); Maintenance of mitochondrial morphology protein 1 (MMM1, P41800); Mitochondrial distribution and morphology protein 10 (MDM10, P18409); Mitochondrial distribution and morphology protein 12 (MDM12, Q92328); Cardiolipin synthase (CMP-forming) (CRD1, Q07560); lipase Cldp1 (CENPK1137D_3078, N1P9W4); transacylase Taz1p (CENPK1137D_1833, N1NWI7)

Metabolites
(2E)-Hexadecenoyl-CoA; 1-MLCL(0:0/16:0/16:0/16:0); 1-palmitoylglycerol 3-phosphate; 2-MLCL(16:0/16:0/16:0/0:0); CDP-DG(10:0/18:0); CDP-DG(16:0/16:0); CL(10:0/18:0/22:1(11Z)/22:1(11Z)); Coenzyme A; Cytidine monophosphate; Cytidine triphosphate; Glycerol 3-phosphate; Glycerone phosphate; Hydrogen Ion; NADP; NADPH; PA(10:0/18:0); PG(16:0/16:0); PGP(16:0/16:0); Palmityl-CoA; Phosphate; Pyrophosphate; Water

References
PMID 8196651, PMID 7961476, PMID 15210723, PMID 7476212, PMID 8789261, PMID 9169874, PMID 11544256, PMID 8196765, PMID 24374639, PMID 7608137, PMID 1332308, PMID 8972579, PMID 8203164